Transport, Mitochondrial in Homo sapiens
Subsystem of MCF7_Zielinski_2017_core_trimmed (MathCancer/PhysiCell), a genome-scale metabolic model of Homo sapiens. It holds 27 reactions and 22 genes.
The model file names no subsystems; reactions are grouped by the subsystem or pathway that their identifiers have in BiGG, VMH, KEGG or MetaCyc, so a group may be only a fragment of its pathway.

- 3-Methyl-2-oxobutanoate [cytosol] + H+ [cytosol] <=> 3-Methyl-2-oxobutanoate [mitochondrion] + H+ [mitochondrion]. 3-methyl-2-oxobutanoate mitochondrial transport via proton symport, no gene assigned.
- (S)-3-Methyl-2-oxopentanoate [cytosol] + H+ [cytosol] <=> (S)-3-Methyl-2-oxopentanoate [mitochondrion] + H+ [mitochondrion]. 3-Methyl-2-oxopentanoate mitochondrial transport via proton symport, no gene assigned.
- 4-Methyl-2-oxopentanoate [cytosol] + H+ [cytosol] <=> 4-Methyl-2-oxopentanoate [mitochondrion] + H+ [mitochondrion]. 4-methyl-2-oxopentanoate mitochondrial transport  via proton symport, no gene assigned.
- Acetoacetate [cytosol] + H+ [cytosol] <=> Acetoacetate [mitochondrion] + H+ [mitochondrion]. Acetoacetate mitochondrial transport via H+ symport, encoded by SLC16A1.
- O-Acetylcarnitine [cytosol] => O-Acetylcarnitine [mitochondrion]. O-acetylcarnintine transport into mitochondria via diffusion, encoded by SLC25A20.
- L-Arginine [cytosol] + H+ [mitochondrion] <=> H+ [cytosol] + L-Arginine [mitochondrion]. arginine mitochondrial transport via ornithine carrier, encoded by SLC25A2 or SLC25A15.
- L-Asparagine [cytosol] <=> L-Asparagine [mitochondrion]. L-asparagine transport, mitochondrial, no gene assigned.
- L-Glutamate [cytosol] + H+ [cytosol] + L-Aspartate [mitochondrion] <=> L-Aspartate [cytosol] + L-Glutamate [mitochondrion] + H+ [mitochondrion]. aspartate-glutamate mitochondrial shuttle, encoded by SLC25A12 or SLC25A13.
- L-Glutamate [cytosol] + H+ [cytosol] <=> L-Glutamate [mitochondrion] + H+ [mitochondrion]. L-glutamate reversible transport via proton symport, mitochondrial, encoded by SLC25A12 or SLC25A13 or SLC25A22 or SLC25A18.
- ADP [cytosol] + ATP [mitochondrion] <=> ATP [cytosol] + ADP [mitochondrion]. ADP/ATP transporter, mitochondrial (EC 2.7.4.6), encoded by SLC25A4 or SLC25A5 or SLC25A6.
- CO2 [cytosol] <=> CO2 [mitochondrion]. CO2 transport (diffusion), mitochondrial, no gene assigned.
- L-Carnitine [mitochondrion] <=> L-Carnitine [cytosol]. L-carnitine transport out of mitochondria via diffusion, encoded by SLC25A20.
- Fumarate [cytosol] + Phosphate [mitochondrion] <=> Phosphate [cytosol] + Fumarate [mitochondrion]. fumarate transport, mitochondrial, encoded by SLC25A10.
- L-Glutamine [cytosol] <=> L-Glutamine [mitochondrion]. L-glutamine transport via electroneutral transporter, no gene assigned.
- Glycine [cytosol] <=> Glycine [mitochondrion]. glycine passive transport to mitochondria, no gene assigned.
- H2O [cytosol] <=> H2O [mitochondrion]. H2O transport, mitochondrial, encoded by AQP8.
- H+ [cytosol] <=> H+ [mitochondrion]. Uncoupling protein, encoded by UCP3 or UCP1 or UCP2 or UCP3 or SLC25A27 or SLC25A14 or SLC25A14.
- L-Lysine [cytosol] + H+ [mitochondrion] <=> H+ [cytosol] + L-Lysine [mitochondrion]. Lysine mitochondrial transport via ornithine carrier, encoded by SLC25A2 or SLC25A15.
- O2 [cytosol] <=> O2 [mitochondrion]. O2 transport (diffusion), no gene assigned.
- H+ [cytosol] + Ornithine [mitochondrion] <=> Ornithine [cytosol] + H+ [mitochondrion]. ornithine mitochondrial transport via proton antiport, encoded by SLC25A2 or SLC25A15.
- L-Citrulline [cytosol] + H+ [cytosol] + Ornithine [mitochondrion] <=> Ornithine [cytosol] + L-Citrulline [mitochondrion] + H+ [mitochondrion]. ornithine mitochondrial transport exchange with citruline, encoded by SLC25A15 or SLC25A2.
- phosphatidylethanolamine (homo sapiens) [cytosol] <=> phosphatidylethanolamine (homo sapiens) [mitochondrion]. phosphatidylethanolamine scramblase, no gene assigned.
- L-Proline [cytosol] <=> L-Proline [mitochondrion]. L-proline transport, mitochondrial, no gene assigned.
- ATP [cytosol] + H2O [cytosol] + phosphatidylserine (homo sapiens) [cytosol] => ADP [cytosol] + H+ [cytosol] + Phosphate [cytosol] + phosphatidylserine (homo sapiens) [mitochondrion]. phosphatidylserine flippase, encoded by ATP8A1 or ATP10A.
- H+ [cytosol] + Pyruvate [cytosol] <=> H+ [mitochondrion] + Pyruvate [mitochondrion]. pyruvate mitochondrial transport via proton symport, encoded by SLC16A1.
- L-Malate [cytosol] + 2-Oxoglutarate [mitochondrion] <=> 2-Oxoglutarate [cytosol] + L-Malate [mitochondrion]. alpha-ketoglutarate/malate transporter, encoded by SLC25A11.
- Citrate [cytosol] + L-Malate [mitochondrion] <=> L-Malate [cytosol] + Citrate [mitochondrion]. citrate transport, mitochondrial, encoded by SLC25A1.

Genes: SLC16A1, SLC25A20, SLC25A11, SLC25A2, SLC25A15, SLC25A12, SLC25A13, SLC25A4, SLC25A5, SLC25A6, SLC25A1, SLC25A10, SLC25A22, SLC25A18, AQP8, UCP3, UCP1, UCP2, SLC25A27, SLC25A14, ATP8A1, ATP10A